One subsystem of protein (wtscott31/megasphaera-mjr8396c-gem), a genome-scale metabolic model of an organism or community that the file does not name: 5 reactions and 3 genes.

1. Glycerone phosphate phosphohydrolase (alkaline optimum), EC 3.1.3.2, 3.1.3.1
   H2O + Glycerone-phosphate => Phosphate + Glycerone  (cytosol)
   Genes: WP_034984477.1 or WP_034984718.1 or WP_038444132.1
   KEGG R01010; MetaNetX MNXR95764

2. thiamin monophosphate phosphohydrolase, EC 3.1.3.2, 3.1.3.1
   H2O + Thiamine phosphate => Phosphate + Thiamin  (cytosol)
   Genes: WP_034984477.1 or WP_034984718.1 or WP_038444132.1
   KEGG R02135; MetaNetX MNXR104823

3. 4-Nitrophenyl phosphate phosphohydrolase, EC 3.1.3.2, 3.1.3.1
   H2O + 4-Nitrophenyl phosphate => Phosphate + PNP  (cytosol)
   Genes: WP_034984477.1 or WP_034984718.1 or WP_038444132.1
   KEGG R03024; MetaNetX MNXR107896

4. 2-Amino-4-hydroxy-6-(erythro-1,2,3-trihydroxypropyl) dihydropteridine triphosphate phosphohydrolase (alkaline optimum), EC 3.1.3.2, 3.1.3.1
   3 H2O + 7,8-Dihydroneopterin 3'-triphosphate => 3 Phosphate + 2 H+ + Dihydroneopterin  (cytosol)
   Genes: WP_034984477.1 or WP_034984718.1 or WP_038444132.1
   MetaNetX MNXR95665

5. alkaline phosphatase, EC 3.1.3.2, 3.1.3.1
   H2O + ethylphosphate => Phosphate + Ethanol  (cytosol)
   Genes: WP_034984477.1 or WP_034984718.1 or WP_038444132.1

Subsystem: diethylphosphate degradation